Glycerolipid metabolism in Ligilactobacillus ruminis
Subsystem of Lactobacillus ruminis strain DPC 6830 (Tjmoutinho/Lactobacillus), a genome-scale metabolic model of Ligilactobacillus ruminis. It holds 3 reactions and 5 genes.
The model file names no subsystems; reactions are grouped by the subsystem or pathway that their identifiers have in BiGG, VMH, KEGG or MetaCyc, so a group may be only a fragment of its pathway.

1. glycerol:NAD+ 2-oxidoreductase (rxn00762_c), EC 1.1.1.6
   NAD + Glycerol <-> NADH + H+ + Glycerone  (cytosol)
   Genes: 1623_._11_._peg_._920 or 1623_._11_._peg_._920

2. ATP:glycerone phosphotransferase (rxn00744_c), EC 2.7.1.29
   ATP + Glycerone <-> ADP + H+ + Glycerone-phosphate  (cytosol)
   Genes: 1623_._11_._peg_._53

3. Glycerol:NAD+ oxidoreductase (rxn00763_c), EC 1.1.1.-, 1.1.1.1, 1.1.1.21
   NAD + Glycerol <-> NADH + H+ + D-Glyceraldehyde  (cytosol)
   Genes: 1623_._11_._peg_._1573 or 1623_._11_._peg_._1949 or 1623_._11_._peg_._655

Genes: 1623_._11_._peg_._920, 1623_._11_._peg_._1573, 1623_._11_._peg_._1949, 1623_._11_._peg_._655, 1623_._11_._peg_._53